traumatin and (Z)-3-hexen-1-yl acetate biosynthesis in an organism or community that the file does not name
Subsystem of L_lactis_3A (DriesClose/Validation-PaRMMoSaHN), a genome-scale metabolic model of an organism or community that the file does not name. It holds 4 reactions and 4 genes.

reaction | equation | compartment | EC | gene rule | PMID
Ethanol:NADP+ oxidoreductase | NADP + Ethanol ⇌ H+ + NADPH + Acetaldehyde | cytosol | 1.1.1.2 | EABAIN_11850 | -
Glycerol:NADP+ oxidoreductase | NADP + Glycerol ⇌ H+ + NADPH + D-Glyceraldehyde | cytosol | 1.1.1.2 | EABAIN_01540 or EABAIN_01890 or EABAIN_10490 or EABAIN_11850 | -
indole-3-ethanol:NADP+ oxidoreductase | NADP + Tryptophol ⇌ H+ + NADPH + Indoleacetaldehyde | cytosol | 1.1.1.2 | EABAIN_11850 | -
6-Hydroxyhexanoate:NADP+ oxidoreductase | NADP + 6-Hydroxyhexanoate ⇌ H+ + NADPH + 6-Oxohexanoate | cytosol | 1.1.1.2 | EABAIN_11850 | -